AGORA2 Escherichia coli P0304816 9: Others
Organism: Escherichia coli P0304816 9
4 reactions and 5 genes.

1. Carnityl-CoA dehydratse (CRNCDH), EC 4.2.1.149
   L-Carnitinyl-CoA ⇌ crotonobetainyl-CoA + Water  (cytosol)
   Genes: ECP03048169_RS00085 or ECP03048169_RS00090

2. 2,3-dihydroxybenzoate adenylate synthase (DHBS), EC 2.7.7.58
   2,3-Dihydroxybenzoate + ATP + proton → (2,3-Dihydroxybenzoyl)adenylate + Diphosphate  (cytosol)
   Genes: ECP03048169_RS03245

3. NADPH protein-disulfide oxidoreductase (PRODTHLOX)
   Nicotinamide adenine dinucleotide phosphate + Protein dithiol ⇌ proton + Nicotinamide adenine dinucleotide phosphate - reduced + Protein disulfide  (cytosol)
   Genes: ECP03048169_RS22670

4. Peptide-methionine thioredoxin-disulfide S-oxidoreductase (TRDOXOX)
   Water + Peptide-L-methionine + Oxidized thioredoxin ⇌ Peptide-L-methionine (R)-S-oxide + Reduced thioredoxin  (cytosol)
   Genes: ECP03048169_RS10010